One subsystem of AH_model (Danielmoraisg/Master-degree), a genome-scale metabolic model of an organism or community that the file does not name: 3 reactions and 2 genes.

- C20377_3-Hydroxypimeloyl-[acp] methyl ester <=> C20378_Enoylpimeloyl-[acp] methyl ester + C00001 in the cytoplasmic. R10121 C3 (3-Hydroxypimeloyl-[acp]methylester<=>Enoylpimeloyl-[acp]methylester+H2O) (EC 4.2.1.59), encoded by FAS1_KLULA_KLLA0B02717g.
- C20373_3-Hydroxyglutaryl-[acp] methyl ester <=> C00001 + C20374_Enoylglutaryl-[acp] methyl ester in the cytoplasmic. R10117 C3 (3-Hydroxyglutaryl-[acp]methylester<=>Enoylglutaryl-[acp]methylester+H2O) (EC 4.2.1.59), encoded by FAS1_KLULA_KLLA0B02717g.
- C01092_8-Amino-7-oxononanoate + C00019_S-Adenosyl-L-methionine + C00080_H+ => C04425_S-Adenosyl-4-methylthio-2-oxobutanoate + C01037_7,8-Diaminononanoate in the cytoplasmic. R03231 C3 (S-Adenosyl-L-methionine+8-Amino-7-oxononanoate+H+=>S-Adenosyl-4-methylthio-2-oxobutanoate+7,8-Diaminononanoate) (EC 2.6.1.62), encoded by BIO3_KLULA_KLLA0B00429g.

Subsystem: Biotin metabolism